Lysine degradation - Methylomonas sp. EFPC1
KEGG pathway meep00310
Organism: Methylomonas sp. EFPC1 (Prokaryotes > Bacteria > other Gammaproteobacteria > Methylomonas)
Genes are placed on KEGG's reference pathway by orthology. The organism may not use every step.
Only part of this genome's gene assignments is listed here.
Class: Metabolism > Amino acid metabolism

Reactions:
  (S)-2-Hydroxyglutarate => 2-Oxoglutarate. (S)-2-Hydroxyglutarate + Quinone <=> 2-Oxoglutarate + Hydroquinone (R12217, EC 1.1.5.13). Catalysed by (S)-2-hydroxyglutarate dehydrogenase: lhgO (JWZ98_02805).
  Enzyme N6-(dihydrolipoyl)lysine => Enzyme N6-(lipoyl)lysine. Enzyme N6-(dihydrolipoyl)lysine + NAD+ <=> Enzyme N6-(lipoyl)lysine + NADH + H+ (R07618, EC 1.8.1.4). Catalysed by dihydrolipoyl dehydrogenase: lpdA (JWZ98_21165).
